Porphyrin metabolism - Salmonella enterica subsp. enterica serovar Gallinarum 287/91
KEGG pathway seg00860
Organism: Salmonella enterica subsp. enterica serovar Gallinarum 287/91 (Prokaryotes > Bacteria > Enterobacteria > Salmonella)
The steps and any description are KEGG's general ones. This genome's genes are matched to them by orthology.
Class: Metabolism > Metabolism of cofactors and vitamins

Porphyrins are a group of chemical compounds with the backbone ring structure consisting of four linked pyrrole units. Metal complexes of porphyrins, as well as those of corrinoids with the one-carbon shorter ring structure, play important biological roles. They include iron-containing heme, magnesium-containing chlorophyll, nickel-containing coenzyme F430 and cobalt-containing cobamide (such as vitamin B12 coenzyme) as shown in this map.

Heme biosynthesis, plants and bacteria, glutamate => heme (module M00121, complete in this genome):
1) L-Glutamate => L-Glutamyl-tRNA(Glu). tRNA(Glu) + L-Glutamate + ATP <=> L-Glutamyl-tRNA(Glu) + Diphosphate + AMP (R05578, EC 6.1.1.17). Catalysed by glutamyl-tRNA synthetase: gltX (SG2450).
2) L-Glutamyl-tRNA(Glu) => (S)-4-Amino-5-oxopentanoate. L-Glutamyl-tRNA(Glu) + NADPH + H+ <=> (S)-4-Amino-5-oxopentanoate + tRNA(Glu) + NADP+ (R04109, EC 1.2.1.70). Catalysed by glutamyl-tRNA reductase: hemA (SG1340).
3) (S)-4-Amino-5-oxopentanoate => 5-Aminolevulinate. 5-Aminolevulinate <=> (S)-4-Amino-5-oxopentanoate (R02272, EC 5.4.3.8). Catalysed by glutamate-1-semialdehyde 2,1-aminomutase: hemL (SG0206).
4) 5-Aminolevulinate => Porphobilinogen. 2 5-Aminolevulinate <=> Porphobilinogen + 2 H2O (R00036, EC 4.2.1.24). Catalysed by porphobilinogen synthase: hemB (SG0384).
5) Porphobilinogen => Hydroxymethylbilane. 4 Porphobilinogen + H2O <=> Hydroxymethylbilane + 4 Ammonia (R00084, EC 2.5.1.61). Catalysed by hydroxymethylbilane synthase: hemC (SG3509).
6) Hydroxymethylbilane => Uroporphyrinogen III. Hydroxymethylbilane <=> Uroporphyrinogen III + H2O (R03165, EC 4.2.1.75). Catalysed by uroporphyrinogen-III synthase: hemD (SG3510).
7) Uroporphyrinogen III => Coproporphyrinogen III. Uroporphyrinogen III <=> Coproporphyrinogen III + 4 CO2 (R03197, EC 4.1.1.37). Catalysed by uroporphyrinogen decarboxylase: hemE (SG3439).
8) Coproporphyrinogen III => Protoporphyrinogen IX. Coproporphyrinogen III + Oxygen <=> Protoporphyrinogen IX + 2 CO2 + 2 H2O (R03220, EC 1.3.3.3). Catalysed by coproporphyrinogen III oxidase: hemF (SG2483). Alternatively: Coproporphyrinogen III + 2 S-Adenosyl-L-methionine <=> Protoporphyrinogen IX + 2 CO2 + 2 L-Methionine + 2 5'-Deoxyadenosine (R06895, EC 1.3.98.3). Catalysed by oxygen-independent coproporphyrinogen III oxidase: hemN (SG3420), SG3413.
9) Protoporphyrinogen IX => Protoporphyrin. Protoporphyrinogen IX + 3 Quinone <=> Protoporphyrin + 3 Hydroquinone (R09489, EC 1.3.5.3). Catalysed by menaquinone-dependent protoporphyrinogen oxidase: hemG (SG3465).
10) Protoporphyrin => Heme. Protoporphyrin + Fe2+ <=> Heme + 2 H+ (R00310, EC 4.98.1.1). Catalysed by protoporphyrin/coproporphyrin ferrochelatase: hemH (SG0500).

Cobalamin biosynthesis, cobyrinate a,c-diamide => cobalamin (module M00122, complete in this genome):
1) Cob(II)yrinate a,c diamide => Adenosyl cobyrinate a,c diamide. 2 ATP + 2 Cob(II)yrinate a,c diamide + [Reduced NADPH---hemoprotein reductase] <=> 2 Triphosphate + 2 Adenosyl cobyrinate a,c diamide + [Oxidized NADPH---hemoprotein reductase] (R12184, EC 2.5.1.17). Catalysed by cob(I)alamin adenosyltransferase: btuR (SG1396).
2) Adenosyl cobyrinate a,c diamide => Adenosyl cobyrinate hexaamide. Adenosyl cobyrinate a,c diamide + 4 L-Glutamine + 4 ATP + 4 H2O <=> Adenosyl cobyrinate hexaamide + 4 L-Glutamate + 4 Orthophosphate + 4 ADP (R05225, EC 6.3.5.10). Catalysed by adenosylcobyric acid synthase: cbiP (SG2043).
3) Adenosyl cobyrinate hexaamide => Adenosyl cobinamide. ATP + Adenosyl cobyrinate hexaamide + (R)-1-Aminopropan-2-ol <=> ADP + Orthophosphate + Adenosyl cobinamide (R07302, EC 6.3.1.10). Catalysed by adenosylcobinamide-phosphate synthase: cibB (SG2060).
4) Adenosyl cobinamide => Adenosyl cobinamide phosphate. Adenosyl cobinamide + ATP <=> Adenosyl cobinamide phosphate + ADP (R05221, EC 2.7.1.156). Catalysed by adenosylcobinamide kinase / adenosylcobinamide-phosphate guanylyltransferase: cobU (SG2042). Alternatively: Adenosyl cobinamide + GTP <=> Adenosyl cobinamide phosphate + GDP (R06558, EC 2.7.1.156). Catalysed by adenosylcobinamide kinase / adenosylcobinamide-phosphate guanylyltransferase: cobU.
* Alternative to steps 3-4: Adenosyl cobyrinate hexaamide => Adenosyl cobinamide phosphate. Adenosyl cobyrinate hexaamide + D-1-Aminopropan-2-ol O-phosphate + ATP <=> Adenosyl cobinamide phosphate + ADP + Orthophosphate (R06529, EC 6.3.1.10). Catalysed by adenosylcobinamide-phosphate synthase: cibB.
5) Adenosyl cobinamide phosphate => Adenosine-GDP-cobinamide. Adenosyl cobinamide phosphate + GTP <=> Adenosine-GDP-cobinamide + Diphosphate (R05222, EC 2.7.7.62). Catalysed by adenosylcobinamide kinase / adenosylcobinamide-phosphate guanylyltransferase: cobU.
6) New starting compound: Dimethylbenzimidazole => N1-(5-Phospho-alpha-D-ribosyl)-5,6-dimethylbenzimidazole. Nicotinate D-ribonucleotide + Dimethylbenzimidazole <=> Nicotinate + N1-(5-Phospho-alpha-D-ribosyl)-5,6-dimethylbenzimidazole + H+ (R04148, EC 2.4.2.21). Catalysed by nicotinate-nucleotide--dimethylbenzimidazole phosphoribosyltransferase: cobT (SG2040).
7) N1-(5-Phospho-alpha-D-ribosyl)-5,6-dimethylbenzimidazole => alpha-Ribazole. N1-(5-Phospho-alpha-D-ribosyl)-5,6-dimethylbenzimidazole + H2O <=> alpha-Ribazole + Orthophosphate (R04594, EC 3.1.3.73). Catalysed by alpha-ribazole phosphatase: cobC (SG0647).
8) Adenosine-GDP-cobinamide + alpha-Ribazole => Cobamide coenzyme. Cobamide coenzyme + GMP <=> Adenosine-GDP-cobinamide + alpha-Ribazole (R05223, EC 2.7.8.26). Catalysed by adenosylcobinamide-GDP ribazoletransferase: cobS (SG2041).

Siroheme biosynthesis, glutamyl-tRNA => siroheme (module M00846, complete in this genome):
1) L-Glutamyl-tRNA(Glu) => (S)-4-Amino-5-oxopentanoate. Reaction R04109 (hemA), as in step 2 of module M00121.
2) (S)-4-Amino-5-oxopentanoate => 5-Aminolevulinate. Reaction R02272 (hemL), as in step 3 of module M00121.
3) 5-Aminolevulinate => Porphobilinogen. Reaction R00036 (hemB), as in step 4 of module M00121.
4) Porphobilinogen => Hydroxymethylbilane. Reaction R00084 (hemC), as in step 5 of module M00121.
5) Hydroxymethylbilane => Uroporphyrinogen III. Reaction R03165 (hemD), as in step 6 of module M00121.
6) Uroporphyrinogen III => Precorrin 2. 2 S-Adenosyl-L-methionine + Uroporphyrinogen III <=> 2 S-Adenosyl-L-homocysteine + Precorrin 2 (R03194, EC 2.1.1.107). Catalysed by uroporphyrin-III C-methyltransferase / precorrin-2 dehydrogenase / sirohydrochlorin ferrochelatase: cysG (SG3962); uroporphyrin-III C-methyltransferase: hemX (SG3511).
7) Precorrin 2 => Sirohydrochlorin. Precorrin 2 + NAD+ <=> Sirohydrochlorin + NADH + H+ (R03947, EC 1.3.1.76). Catalysed by uroporphyrin-III C-methyltransferase / precorrin-2 dehydrogenase / sirohydrochlorin ferrochelatase: cysG.
8) Sirohydrochlorin => Siroheme. Siroheme + 2 H+ <=> Fe2+ + Sirohydrochlorin (R02864, EC 4.99.1.4). Catalysed by uroporphyrin-III C-methyltransferase / precorrin-2 dehydrogenase / sirohydrochlorin ferrochelatase: cysG.

Cobalamin biosynthesis, anaerobic, uroporphyrinogen III => sirohydrochlorin => cobyrinate a,c-diamide (module M00924, partly present):
1) Uroporphyrinogen III => Precorrin 2. Reaction R03194 (cysG, hemX), as in step 6 of module M00846.
2) Precorrin 2 => Sirohydrochlorin. Reaction R03947 (cysG), as in step 7 of module M00846.
3) Sirohydrochlorin => Cobalt-sirohydrochlorin. Sirohydrochlorin + Cobalt ion <=> Cobalt-sirohydrochlorin + 2 H+ (R05807, EC 4.99.1.3). Catalysed by sirohydrochlorin cobaltochelatase: cbiK (SG2050).
4) Cobalt-sirohydrochlorin => Cobalt-factor III. Cobalt-sirohydrochlorin + S-Adenosyl-L-methionine <=> Cobalt-factor III + S-Adenosyl-L-homocysteine (R05808, EC 2.1.1.151). Catalysed by precorrin-2/cobalt-factor-2 C20-methyltransferase: cbiL (SG2049).
5) Cobalt-factor III => Cobalt-precorrin 4. S-Adenosyl-L-methionine + Cobalt-factor III + Reduced acceptor <=> S-Adenosyl-L-homocysteine + Cobalt-precorrin 4 + Acceptor (R11580, EC 2.1.1.272). Catalysed by precorrin-3B C17-methyltransferase / cobalt-factor III methyltransferase: cbiH (SG2052).
6) Cobalt-precorrin 4 => Cobalt-precorrin 5A. Cobalt-precorrin 4 + S-Adenosyl-L-methionine <=> Cobalt-precorrin 5A + S-Adenosyl-L-homocysteine (R05810, EC 2.1.1.271). Catalysed by precorrin-4/cobalt-precorrin-4 C11-methyltransferase: cbiF (SG2054).
7) Cobalt-precorrin 5A => Cobalt-precorrin 5B. Cobalt-precorrin 5A + H2O <=> Cobalt-precorrin 5B + Acetaldehyde (R07772, EC 3.7.1.12). Catalysed by cobalt-precorrin 5A hydrolase: cbiG (SG2053).
8) Cobalt-precorrin 5B => Cobalt-precorrin 6. Reaction R07773. No gene is listed for this step.
9) Cobalt-precorrin 6 => Cobalt-dihydro-precorrin 6. Cobalt-precorrin 6 + NADH + H+ <=> Cobalt-dihydro-precorrin 6 + NAD+ (R05812, EC 1.3.1.106). Catalysed by precorrin-6A/cobalt-precorrin-6A reductase: cbiJ (SG2051).
10) Cobalt-dihydro-precorrin 6 => Cobalt-precorrin 7. Cobalt-dihydro-precorrin 6 + S-Adenosyl-L-methionine <=> Cobalt-precorrin 7 + S-Adenosyl-L-homocysteine + CO2 (R07774, EC 2.1.1.196). Catalysed by cobalt-precorrin-6B (C15)-methyltransferase: cbiT (SG2055).
11) Cobalt-precorrin 7 => Cobalt-precorrin 8. Cobalt-precorrin 7 + S-Adenosyl-L-methionine <=> Cobalt-precorrin 8 + S-Adenosyl-L-homocysteine (R07775, EC 2.1.1.289). Catalysed by cobalt-precorrin-7 (C5)-methyltransferase: cbiE (SG2056).
12) Cobalt-precorrin 8 => Cobyrinate. Reaction R05814. No gene is listed for this step.
13) Cobyrinate => Cob(II)yrinate a,c diamide. Cobyrinate + 2 L-Glutamine + 2 ATP + 2 H2O <=> Cob(II)yrinate a,c diamide + 2 L-Glutamate + 2 ADP + 2 Orthophosphate (R05815, EC 6.3.5.11). Catalysed by cobyrinic acid a,c-diamide synthase: cbiA (SG2061).

Further reactions:
* Precorrin 2 => Precorrin 3A. S-Adenosyl-L-methionine + Precorrin 2 <=> S-Adenosyl-L-homocysteine + Precorrin 3A + H+ (R03948, EC 2.1.1.130). Catalysed by precorrin-2/cobalt-factor-2 C20-methyltransferase: cbiL.
* Precorrin 3B => Precorrin 4. S-Adenosyl-L-methionine + Precorrin 3B <=> S-Adenosyl-L-homocysteine + Precorrin 4 (R05180, EC 2.1.1.131). Catalysed by precorrin-3B C17-methyltransferase / cobalt-factor III methyltransferase: cbiH.
* Precorrin 4 => Precorrin 5. S-Adenosyl-L-methionine + Precorrin 4 <=> S-Adenosyl-L-homocysteine + Precorrin 5 (R05181, EC 2.1.1.133). Catalysed by precorrin-4/cobalt-precorrin-4 C11-methyltransferase: cbiF.
* Precorrin 6X => Precorrin 6Y. Precorrin 6Y + NADP+ <=> Precorrin 6X + NADPH + H+ (R05150, EC 1.3.1.54). Catalysed by precorrin-6A/cobalt-precorrin-6A reductase: cbiJ.
* Hydrogenobyrinate => Hydrogenobyrinate a,c diamide. Hydrogenobyrinate + 2 L-Glutamine + 2 ATP + 2 H2O <=> Hydrogenobyrinate a,c diamide + 2 Orthophosphate + 2 L-Glutamate + 2 ADP (R05224, EC 6.3.5.9). Catalysed by cobyrinic acid a,c-diamide synthase: cbiA.
* Coproporphyrin III => Fe-coproporphyrin III. Fe-coproporphyrin III + 2 H+ <=> Coproporphyrin III + Fe2+ (R11329, EC 4.99.1.9). Catalysed by protoporphyrin/coproporphyrin ferrochelatase: hemH.
* Cob(I)yrinate a,c diamide => Adenosyl cobyrinate a,c diamide. Cob(I)yrinate a,c diamide + ATP <=> Adenosyl cobyrinate a,c diamide + Triphosphate (R05220, EC 2.5.1.17). Catalysed by cob(I)alamin adenosyltransferase: btuR.
* Uroporphyrinogen I => Coproporphyrinogen I. Uroporphyrinogen I <=> Coproporphyrinogen I + 4 CO2 (R04972, EC 4.1.1.37). Catalysed by uroporphyrinogen decarboxylase: hemE.
* Fe2+ => Fe3+. Oxygen + 4 Fe2+ + 4 H+ <=> 4 Fe3+ + 2 H2O (R00078, EC 1.16.3.1). Catalysed by bacterioferritin: bfr (SG3996).
* Heme => Heme O. Heme + H2O + trans,trans-Farnesyl diphosphate <=> Heme O + Diphosphate (R07411, EC 2.5.1.141). Catalysed by heme o synthase: cyoE (SG0450).
* Cob(I)alamin => Cobamide coenzyme. ATP + Cob(I)alamin <=> Triphosphate + Cobamide coenzyme (R01492, EC 2.5.1.154, 2.5.1.17). Catalysed by ethanolamine utilization cobalamin adenosyltransferase: eutT (SG2498); cob(I)alamin adenosyltransferase: btuR.
* L-Threonine => L-Threonine O-3-phosphate. L-Threonine + ATP <=> L-Threonine O-3-phosphate + ADP (R06531, EC 2.7.1.177). Catalysed by L-threonine kinase: pduX (SG2087).
* Cobinamide => Adenosyl cobinamide. ATP + Cobinamide <=> Triphosphate + Adenosyl cobinamide (R07268, EC 2.5.1.17). Catalysed by cob(I)alamin adenosyltransferase: btuR.

Modules complete in this genome:
* Heme biosynthesis, plants and bacteria, glutamate => heme (M00121)
* Cobalamin biosynthesis, cobyrinate a,c-diamide => cobalamin (M00122)
* Siroheme biosynthesis, glutamyl-tRNA => siroheme (M00846)
